Plasmodium falciparum 3D7_GCF_000002765.6.seed (wupeng1998/PEAR): Glutathione metabolism
Organism: Plasmodium falciparum 3D7
4 reactions and 10 genes.
The model file names no subsystems; reactions are grouped by the subsystem or pathway that their identifiers have in BiGG, VMH, KEGG or MetaCyc, so a group may be only a fragment of its pathway.

reaction | equation | compartment | EC | gene rule | PMID
rxn00650_c0: L-cysteinylglycine dipeptidase | H2O + Cys-Gly <=> Glycine + L-Cysteine | cytosol | 3.4.11.1, 3.4.11.2, 3.4.11.23 | XP_001348613.1 or XP_001349846.1 or XP_001348501.1 or XP_001347435.1 or XP_001351829.2 | -
rxn00350_c0: glutathione gamma-glutamylaminopeptidase | L-Glutamate + Cys-Gly => H2O + GSH | cytosol | 2.3.2.2, 3.4.19.13 | - | -
rxn00205_c0: Glutathione:hydrogen-peroxide oxidoreductase | H2O2 + 2 GSH => 2 H2O + Oxidized glutathione | cytosol | 1.11.1.9 | XP_001350528.1 | -
rxn00086_c0: glutathione:NADP+ oxidoreductase | NADP + 2 GSH <=> NADPH + H+ + Oxidized glutathione | cytosol | 1.6.4.2, 1.8.1.7 | XP_024329017.1 or XP_024329200.1 or XP_002808951.1 or XP_001348365.1 | -

Genes: XP_001348613.1, XP_001349846.1, XP_001348501.1, XP_001347435.1, XP_001351829.2, XP_001350528.1, XP_024329017.1, XP_024329200.1, XP_002808951.1, XP_001348365.1